A KEGG organism pathway
Organism: Temnothorax americanus (Eukaryotes > Animals > Insects > Hymenoptera)
The steps and any description are KEGG's general ones. This genome's genes are matched to them by orthology.
Only part of this genome's gene assignments is listed here. (part 6 of 7)

## Further reactions
- NAD+ <=> Nicotinamide. NAD+ + Protein N6-acetyl-L-lysine + H2O <=> Nicotinamide + Protein lysine + O-Acetyl-ADP-ribose + H+ (R10634, EC 2.3.1.286). Catalysed by NAD-dependent protein deacetylase sirtuin 2: Sirt2; NAD-dependent protein deacetylase sirtuin 5: 143906650; NAD-dependent protein deacetylase sirtuin 7: Sirt7.
- dGDP <=> dGTP. dGTP + Pyruvate <=> dGDP + Phosphoenolpyruvate (R01858, EC 2.7.1.40). Catalysed by pyruvate kinase: 143906820.
- dGDP <=> dGMP. ATP + dGMP <=> ADP + dGDP (R02090, EC 2.7.4.8). Catalysed by guanylate kinase: 143901322.
- dCDP <=> dCMP. ATP + dCMP <=> ADP + dCDP (R01665, EC 2.7.4.14). Catalysed by UMP-CMP kinase: Dak1.
- Links Enzyme N6-(lipoyl)lysine + 4-Methyl-2-oxopentanoate and [Dihydrolipoyllysine-residue (2-methylpropanoyl)transferase] S-(3-methylbutanoyl)dihydrolipoyllysine. 4-Methyl-2-oxopentanoate + Enzyme N6-(lipoyl)lysine <=> [Dihydrolipoyllysine-residue (2-methylpropanoyl)transferase] S-(3-methylbutanoyl)dihydrolipoyllysine + CO2 (R01702, EC 1.2.4.4). Catalysed by 2-oxoisovalerate dehydrogenase E1 component subunit alpha: Bckdha; 2-oxoisovalerate dehydrogenase E1 component subunit beta: Bckdhb.
- L-Arginine <=> N(omega)-Hydroxyarginine. L-Arginine + Oxygen + NADPH + H+ <=> N(omega)-Hydroxyarginine + NADP+ + H2O (R00558, EC 1.14.13.39). Catalysed by nitric-oxide synthase, brain: Nos (143903008).
- N(omega)-Hydroxyarginine <=> Nitric oxide. NADPH + 2 N(omega)-Hydroxyarginine + 2 Oxygen + H+ <=> NADP+ + 2 Nitric oxide + 2 L-Citrulline + 2 H2O (R00111, EC 1.14.13.39). Catalysed by nitric-oxide synthase, brain: Nos.
- 4-Aminobutanoate <=> Homocarnosine. Homocarnosine + H2O <=> 4-Aminobutanoate + L-Histidine (R01992, EC 3.4.13.18). Catalysed by cytosolic nonspecific dipeptidase: Cndp2.
- D-Arginine <=> 5-Guanidino-2-oxopentanoate. D-Arginine + H2O + Oxygen <=> 5-Guanidino-2-oxopentanoate + Ammonia + Hydrogen peroxide (R02923, EC 1.4.3.3). Catalysed by D-amino-acid oxidase: 143906273.
- L-Citrulline <=> L-Arginine. 2 L-Arginine + 4 Oxygen + 3 NADPH + 3 H+ <=> 2 Nitric oxide + 2 L-Citrulline + 3 NADP+ + 4 H2O (R00557, EC 1.14.13.39). Catalysed by nitric-oxide synthase, brain: Nos.
- Pyridoxamine phosphate <=> Pyridoxamine. ATP + Pyridoxamine <=> ADP + Pyridoxamine phosphate (R02493, EC 2.7.1.35). Catalysed by pyridoxine kinase: Pdxk.
- D-Gluconic acid <=> D-Glucono-1,5-lactone. D-Glucono-1,5-lactone + H2O <=> D-Gluconic acid (R01519, EC 3.1.1.17). Catalysed by gluconolactonase: 143908515.
- Androstenedione <=> 5alpha-Androstane-3,17-dione. 5alpha-Androstane-3,17-dione + NADP+ <=> Androstenedione + NADPH + H+ (R10242, EC 1.3.1.22). Catalysed by 3-oxo-5-alpha-steroid 4-dehydrogenase 3 / polyprenol reductase: 143902814.
- Estrone <=> Estradiol-17beta. Estradiol-17beta + NAD+ <=> Estrone + NADH + H+ (R02352, EC 1.1.1.62). Catalysed by 17beta-estradiol 17-dehydrogenase / 3alpha(17beta)-hydroxysteroid dehydrogenase (NAD+) / 3-oxoacyl-[acyl-carrier protein] reductase alpha subunit: 143900637.
- Estriol <=> 16alpha-Hydroxyestrone. Estriol + NAD+ <=> 16alpha-Hydroxyestrone + NADH + H+ (R04681, EC 1.1.1.62). Catalysed by 17beta-estradiol 17-dehydrogenase / 3alpha(17beta)-hydroxysteroid dehydrogenase (NAD+) / 3-oxoacyl-[acyl-carrier protein] reductase alpha subunit: 143900637.
- Estriol <=> 16alpha-Hydroxyestrone. Estriol + NADP+ <=> 16alpha-Hydroxyestrone + NADPH + H+ (R04682, EC 1.1.1.62). Catalysed by 17beta-estradiol 17-dehydrogenase / 3alpha(17beta)-hydroxysteroid dehydrogenase (NAD+) / 3-oxoacyl-[acyl-carrier protein] reductase alpha subunit: 143900637.
- Estrone <=> Estradiol-17beta. Estradiol-17beta + NADP+ <=> Estrone + NADPH + H+ (R02353, EC 1.1.1.62). Catalysed by 17beta-estradiol 17-dehydrogenase / 3alpha(17beta)-hydroxysteroid dehydrogenase (NAD+) / 3-oxoacyl-[acyl-carrier protein] reductase alpha subunit: 143900637.
- Thymidine <=> dTMP. ATP + Thymidine <=> ADP + dTMP (R01567, EC 2.7.1.145). Catalysed by deoxynucleoside kinase: Dnk, 143905318.
- Thymidine <=> dTMP. dTMP + H2O <=> Thymidine + Orthophosphate (R01569, EC 3.1.3.5, 3.1.3.89). Catalysed by 5'-nucleotidase: Nt5b; 5'-deoxynucleotidase: 143907045; 5'-nucleotidase: 143896349.
- Biotin <=> Biotinyl-5'-AMP. ATP + Biotin <=> Diphosphate + Biotinyl-5'-AMP (R01074, EC 6.3.4.10, 6.3.4.11, 6.3.4.15, 6.3.4.9). Catalysed by biotin---protein ligase: Hcs (143898822).
- Biotinyl-5'-AMP <=> Holo-[carboxylase]. Biotinyl-5'-AMP + Apo-[carboxylase] <=> AMP + Holo-[carboxylase] (R05145, EC 6.3.4.10, 6.3.4.11, 6.3.4.15, 6.3.4.9). Catalysed by biotin---protein ligase: Hcs.
- HCO3- <=> CO2. HCO3- + H+ <=> CO2 + H2O (R10092, EC 4.2.1.1). Catalysed by carbonic anhydrase: 143902230.
- Starch <=> Dextrin. Starch <=> Dextrin + Maltose (R02112, EC 3.2.1.1). Catalysed by alpha-amylase: 143894448.
- Maltodextrin <=> Maltose. Maltodextrin + H2O <=> Maltose (R11262, EC 3.2.1.1). Catalysed by alpha-amylase: 143894448.
- Maltose <=> D-Glucose. Maltose + H2O <=> 2 D-Glucose (R00028, EC 3.2.1.20). Catalysed by alpha-glucosidase: Hbg3; lysosomal alpha-glucosidase: 143895166.
- S-Adenosyl-L-homocysteine <=> S-Adenosyl-L-methionine. S-Adenosyl-L-methionine + Glycine <=> S-Adenosyl-L-homocysteine + Sarcosine (R00367, EC 2.1.1.20). Catalysed by glycine N-methyltransferase: Gnmt (143897025).
- 6-Pyruvoyltetrahydropterin <=> 6-Lactoyl-5,6,7,8-tetrahydropterin. 6-Lactoyl-5,6,7,8-tetrahydropterin + NADP+ <=> 6-Pyruvoyltetrahydropterin + NADPH + H+ (R04285, EC 1.1.1.184). Catalysed by carbonyl reductase 1: 143898610.
- 6-Lactoyl-5,6,7,8-tetrahydropterin <=> Tetrahydrobiopterin. Tetrahydrobiopterin + NADP+ <=> 6-Lactoyl-5,6,7,8-tetrahydropterin + NADPH + H+ (R01813, EC 1.1.1.153). Catalysed by sepiapterin reductase: Sptr.
- 7,8-Dihydrobiopterin <=> Sepiapterin. 7,8-Dihydrobiopterin + NADP+ <=> Sepiapterin + NADPH + H+ (R02975, EC 1.1.1.153, 1.1.1.184). Catalysed by sepiapterin reductase: Sptr; carbonyl reductase 1: 143898610.
- Tetrahydrobiopterin <=> 4a-Hydroxytetrahydrobiopterin. L-Phenylalanine + Tetrahydrobiopterin + Oxygen <=> L-Tyrosine + 4a-Hydroxytetrahydrobiopterin (R07211, EC 1.14.16.1). Catalysed by phenylalanine-4-hydroxylase: Hn.
- 4a-Hydroxytetrahydrobiopterin <=> Dihydrobiopterin. 4a-Hydroxytetrahydrobiopterin <=> Dihydrobiopterin + H2O (R04734, EC 4.2.1.96). Catalysed by 4a-hydroxytetrahydrobiopterin dehydratase: Pcd (143900460).
- Tetrahydrobiopterin <=> 4a-Hydroxytetrahydrobiopterin. L-Tyrosine + Tetrahydrobiopterin + Oxygen <=> 3,4-Dihydroxy-L-phenylalanine + 4a-Hydroxytetrahydrobiopterin (R07212, EC 1.14.16.2). Catalysed by tyrosine 3-monooxygenase: Ple.
- Tetrahydrobiopterin <=> 4a-Hydroxytetrahydrobiopterin. L-Tryptophan + Tetrahydrobiopterin + Oxygen <=> 5-Hydroxy-L-tryptophan + 4a-Hydroxytetrahydrobiopterin (R07213, EC 1.14.16.4). Catalysed by tryptophan 5-monooxygenase: Trhn.
- 6-(1'-Hydroxy-2'-oxopropyl)-tetrahydropterin <=> 6-Pyruvoyltetrahydropterin. 6-(1'-Hydroxy-2'-oxopropyl)-tetrahydropterin + NADP+ <=> 6-Pyruvoyltetrahydropterin + NADPH + H+ (R11763, EC 1.1.1.153). Catalysed by sepiapterin reductase: Sptr.
- Tetrahydrobiopterin <=> 7,8-Dihydrobiopterin. Tetrahydrobiopterin + NADP+ <=> 7,8-Dihydrobiopterin + NADPH + H+ (R11765, EC 1.5.1.3). Catalysed by dihydrofolate reductase: Dhfr.
- N-Acetylneuraminate <=> N-Acetyl-D-mannosamine. N-Acetylneuraminate <=> N-Acetyl-D-mannosamine + Pyruvate (R01811, EC 4.1.3.3). Catalysed by N-acetylneuraminate lyase: 143900118.
- Very-long-chain acyl-CoA <=> Very-long-chain trans-2,3-dehydroacyl-CoA. Very-long-chain acyl-CoA + NADP+ <=> Very-long-chain trans-2,3-dehydroacyl-CoA + NADPH + H+ (R10828, EC 1.3.1.93). Catalysed by very-long-chain enoyl-CoA reductase: 143906377.
- Sphinganine <=> Sphinganine 1-phosphate. ATP + Sphinganine <=> ADP + Sphinganine 1-phosphate (R02976, EC 2.7.1.91). Catalysed by sphingosine kinase: Sk2.
- Sphinganine 1-phosphate <=> Ethanolamine phosphate. Sphinganine 1-phosphate <=> Ethanolamine phosphate + Hexadecanal (R02464, EC 4.1.2.27). Catalysed by sphinganine-1-phosphate aldolase: Sply.
- Ethanolamine phosphate <=> Acetaldehyde. Ethanolamine phosphate + H2O <=> Acetaldehyde + Ammonia + Orthophosphate (R00748, EC 4.2.3.2). Catalysed by ethanolamine-phosphate phospho-lyase: 143901107.
- Sphinganine <=> Dihydroceramide. Dihydroceramide + H2O <=> Fatty acid + Sphinganine (R06518, EC 3.5.1.23). Catalysed by neutral ceramidase: Cdase.
- Sphinganine <=> Sphinganine 1-phosphate. Sphinganine 1-phosphate + H2O <=> Sphinganine + Orthophosphate (R06520, EC 3.1.3.4). Catalysed by phospholipid phosphatase: Wun, 143900826; sphingosine-1-phosphate phosphatase 1: 143893638.
- Phytosphingosine <=> Phytoceramide. Phytoceramide + H2O <=> Fatty acid + Phytosphingosine (R06528, EC 3.5.1.23). Catalysed by neutral ceramidase: Cdase.
- N-Acylsphingosine <=> Ceramide 1-phosphate. ATP + N-Acylsphingosine <=> ADP + Ceramide 1-phosphate (R01495, EC 2.7.1.138). Catalysed by ceramide kinase: Cerk (143904297).
- N-Acylsphingosine <=> Sphingosine. Acyl-CoA + Sphingosine <=> CoA + N-Acylsphingosine (R01496, EC 2.3.1.291). Catalysed by sphingoid base N-palmitoyltransferase: Schlank.
- Sphingosine <=> Sphingosine 1-phosphate. Sphingosine 1-phosphate + H2O <=> Sphingosine + Orthophosphate (R06521, EC 3.1.3.4). Catalysed by phospholipid phosphatase: Wun, 143900826; sphingosine-1-phosphate phosphatase 1: 143893638.
- N-Acylsphingosine <=> Sphingomyelin. Sphingomyelin + H2O <=> N-Acylsphingosine + Choline phosphate (R02541, EC 3.1.4.12). Catalysed by sphingomyelin phosphodiesterase: 143894624; sphingomyelin phosphodiesterase 2: Nsmase (143893326); sphingomyelin phosphodiesterase 4: 143900169.
- N-Acylsphingosine <=> Ceramide 1-phosphate. Ceramide 1-phosphate + H2O <=> N-Acylsphingosine + Orthophosphate (R06522, EC 3.1.3.4). Catalysed by phospholipid phosphatase: Wun, 143900826; sphingosine-1-phosphate phosphatase 1: 143893638.
- N-Acylsphingosine <=> Sphingomyelin. N-Acylsphingosine + Phosphatidylcholine <=> Sphingomyelin + 1,2-Diacyl-sn-glycerol (R08969, EC 2.7.8.27). Catalysed by sphingomyelin synthase / ceramide phosphoethanolamine synthase / phosphatidylethanolamine phospholipase C: 143904157.
- S-(Hydroxymethyl)glutathione <=> S-Formylglutathione. S-(Hydroxymethyl)glutathione + NAD+ <=> S-Formylglutathione + NADH + H+ (R06983, EC 1.1.1.284). Catalysed by S-(hydroxymethyl)glutathione dehydrogenase / alcohol dehydrogenase: Fdh.
- S-Formylglutathione <=> Formate. S-Formylglutathione + H2O <=> Formate + Glutathione (R00527, EC 3.1.2.12). Catalysed by S-formylglutathione hydrolase: 143900717.
- (GlcNAc)2 (Man)5 (Asn)1 <=> (GlcNAc)3 (Man)5 (Asn)1. UDP-N-acetyl-D-glucosamine + G00012 <=> UDP + G00013 (R05983, EC 2.4.1.101). Catalysed by alpha-1,3-mannosyl-glycoprotein beta-1,2-N-acetylglucosaminyltransferase: Mgat1 (143901194).
- Molybdoenzyme molybdenum cofactor <=> Thio-molybdenum cofactor. Molybdoenzyme molybdenum cofactor + L-Cysteine + Reduced acceptor + H+ <=> Thio-molybdenum cofactor + L-Alanine + H2O + Acceptor (R11583, EC 2.8.1.9). Catalysed by molybdenum cofactor sulfurtransferase: Mal (143895960).
- 3-Methoxy-4-hydroxyphenylacetaldehyde <=> Homovanillate. 3-Methoxy-4-hydroxyphenylacetaldehyde + NAD+ + H2O <=> Homovanillate + NADH + H+ (R04888, EC 1.2.1.5). Catalysed by aldehyde dehydrogenase (NAD(P)+): Aldh-iii.
- 3-Methoxy-4-hydroxyphenylacetaldehyde <=> Homovanillate. 3-Methoxy-4-hydroxyphenylacetaldehyde + NADP+ + H2O <=> Homovanillate + NADPH + H+ (R04889, EC 1.2.1.5). Catalysed by aldehyde dehydrogenase (NAD(P)+): Aldh-iii.
- gamma-L-Glutamyl-L-cysteine <=> 5-Oxoproline + L-Cysteine (R02743, EC 4.3.2.9). Catalysed by gamma-glutamylcyclotransferase: 143903261.
- 5-Oxoproline <=> L-Glutamate. ATP + 5-Oxoproline + 2 H2O <=> ADP + Orthophosphate + L-Glutamate (R00251, EC 3.5.2.9). Catalysed by 5-oxoprolinase (ATP-hydrolysing): 143903757.
- Propanoate <=> Propanoyl-CoA. ATP + Propanoate + CoA <=> AMP + Diphosphate + Propanoyl-CoA (R00925, EC 6.2.1.1, 6.2.1.17). Catalysed by acetyl-CoA synthetase: Accoas; propionyl-CoA synthetase: 143906287.
- D-Tagatose 6-phosphate <=> D-Tagatose 1,6-bisphosphate. D-Tagatose 6-phosphate + ATP <=> D-Tagatose 1,6-bisphosphate + ADP (R03236, EC 2.7.1.11). Catalysed by 6-phosphofructokinase 1: Pfk.
- D-Tagatose 6-phosphate <=> D-Tagatose 1,6-bisphosphate. CTP + D-Tagatose 6-phosphate <=> CDP + D-Tagatose 1,6-bisphosphate (R03237, EC 2.7.1.11). Catalysed by 6-phosphofructokinase 1: Pfk.
- D-Tagatose 6-phosphate <=> D-Tagatose 1,6-bisphosphate. UTP + D-Tagatose 6-phosphate <=> UDP + D-Tagatose 1,6-bisphosphate (R03238, EC 2.7.1.11). Catalysed by 6-phosphofructokinase 1: Pfk.
- D-Tagatose 6-phosphate <=> D-Tagatose 1,6-bisphosphate. ITP + D-Tagatose 6-phosphate <=> IDP + D-Tagatose 1,6-bisphosphate (R03239, EC 2.7.1.11). Catalysed by 6-phosphofructokinase 1: Pfk.
- D-myo-Inositol 1,4,5-trisphosphate <=> 1D-myo-Inositol 1,4-bisphosphate. D-myo-Inositol 1,4,5-trisphosphate + H2O <=> 1D-myo-Inositol 1,4-bisphosphate + Orthophosphate (R03394, EC 3.1.3.56). Catalysed by inositol polyphosphate 5-phosphatase INPP5J/K: 143898388.
- 1D-myo-Inositol 1,4-bisphosphate <=> myo-Inositol 4-phosphate. 1D-myo-Inositol 1,4-bisphosphate + H2O <=> myo-Inositol 4-phosphate + Orthophosphate (R03393, EC 3.1.3.57). Catalysed by inositol polyphosphate 1-phosphatase: Ipp.
- 1D-myo-Inositol 1,3,4,5-tetrakisphosphate <=> 1D-myo-Inositol 1,3,4-trisphosphate. ATP + 1D-myo-Inositol 1,3,4-trisphosphate <=> ADP + 1D-myo-Inositol 1,3,4,5-tetrakisphosphate (R03428, EC 2.7.1.159). Catalysed by inositol-1,3,4-trisphosphate 5/6-kinase / inositol-tetrakisphosphate 1-kinase: 143908129.
- D-myo-Inositol 1,4,5-trisphosphate <=> 1D-myo-Inositol 1,4,5,6-tetrakisphosphate. ATP + D-myo-Inositol 1,4,5-trisphosphate <=> ADP + 1D-myo-Inositol 1,4,5,6-tetrakisphosphate (R05800, EC 2.7.1.151). Catalysed by inositol-polyphosphate multikinase: 143904187.
- 1D-myo-Inositol 1,4,5,6-tetrakisphosphate <=> 1D-myo-Inositol 1,3,4,5,6-pentakisphosphate. ATP + 1D-myo-Inositol 1,4,5,6-tetrakisphosphate <=> ADP + 1D-myo-Inositol 1,3,4,5,6-pentakisphosphate (R05801, EC 2.7.1.151). Catalysed by inositol-polyphosphate multikinase: 143904187.
- 4-Aminobutyraldehyde <=> 4-Aminobutanoate. 4-Aminobutyraldehyde + NADP+ + H2O <=> 4-Aminobutanoate + NADPH + H+ (R01986, EC 1.2.1.3). Catalysed by aldehyde dehydrogenase (NAD+): Aldh, 143908194; aldehyde dehydrogenase family 7 member A1: Aldh7a1.
- 4-Aminobutyraldehyde <=> 4-Aminobutanoate. 4-Aminobutyraldehyde + NAD+ + H2O <=> 4-Aminobutanoate + NADH + H+ (R02549, EC 1.2.1.3). Catalysed by aldehyde dehydrogenase (NAD+): Aldh, 143908194; aldehyde dehydrogenase family 7 member A1: Aldh7a1.
- Spermidine <=> Spermine. S-Adenosylmethioninamine + Spermidine <=> 5'-Methylthioadenosine + Spermine (R02869, EC 2.5.1.22). Catalysed by spermine synthase: Sms (143901785).
- 3-Methoxy-4-hydroxyphenylglycolaldehyde <=> 3-Methoxy-4-hydroxymandelate. 3-Methoxy-4-hydroxyphenylglycolaldehyde + NAD+ + H2O <=> 3-Methoxy-4-hydroxymandelate + NADH + H+ (R04891, EC 1.2.1.5). Catalysed by aldehyde dehydrogenase (NAD(P)+): Aldh-iii.
- 3-Methoxy-4-hydroxyphenylglycolaldehyde <=> 3-Methoxy-4-hydroxymandelate. 3-Methoxy-4-hydroxyphenylglycolaldehyde + NADP+ + H2O <=> 3-Methoxy-4-hydroxymandelate + NADPH + H+ (R04892, EC 1.2.1.5). Catalysed by aldehyde dehydrogenase (NAD(P)+): Aldh-iii.
- 3,4-Dihydroxymandelaldehyde <=> 3,4-Dihydroxyphenylethyleneglycol. 3,4-Dihydroxyphenylethyleneglycol + NAD+ <=> 3,4-Dihydroxymandelaldehyde + NADH + H+ (R04880, EC 1.1.1.1). Catalysed by S-(hydroxymethyl)glutathione dehydrogenase / alcohol dehydrogenase: Fdh.
- 3,4-Dihydroxymandelaldehyde <=> 3,4-Dihydroxymandelate. 3,4-Dihydroxymandelaldehyde + NAD+ + H2O <=> 3,4-Dihydroxymandelate + NADH + H+ (R04882, EC 1.2.1.5). Catalysed by aldehyde dehydrogenase (NAD(P)+): Aldh-iii.
- 3,4-Dihydroxymandelaldehyde <=> 3,4-Dihydroxymandelate. 3,4-Dihydroxymandelaldehyde + NADP+ + H2O <=> 3,4-Dihydroxymandelate + NADPH + H+ (R04883, EC 1.2.1.5). Catalysed by aldehyde dehydrogenase (NAD(P)+): Aldh-iii.
- 3'-Phosphoadenylyl sulfate <=> Adenylyl sulfate. 3'-Phosphoadenylyl sulfate + H2O <=> Adenylyl sulfate + Orthophosphate (R00508, EC 3.1.3.7). Catalysed by 3'(2'), 5'-bisphosphate nucleotidase: 143895073.
- Lactose <=> alpha-D-Glucose + D-Galactose. Lactose + H2O <=> alpha-D-Glucose + D-Galactose (R01678, EC 3.2.1.23). Catalysed by beta-galactosidase: 143906688.
- 1-Alkyl-2-acylglycerol <=> 1-Alkyl-2-acylglycerophosphoethanolamine. CDP-ethanolamine + 1-Alkyl-2-acylglycerol <=> CMP + 1-Alkyl-2-acylglycerophosphoethanolamine (R06364, EC 2.7.8.1). Catalysed by ethanolaminephosphotransferase: 143893379; choline/ethanolamine phosphotransferase: Bbc.
- sn-Glycerol 3-phosphate <=> Glycerone phosphate. sn-Glycerol 3-phosphate + NAD+ <=> Glycerone phosphate + NADH + H+ (R00842, EC 1.1.1.8). Catalysed by glycerol-3-phosphate dehydrogenase (NAD+): Gpdh1 (143897779), 143897780.
- sn-Glycerol 3-phosphate <=> Glycerone phosphate. sn-Glycerol 3-phosphate + FAD <=> Glycerone phosphate + FADH2 (R00848, EC 1.1.5.3). Catalysed by glycerol-3-phosphate dehydrogenase: Gpo1 (143908003).
- Acylglycerone phosphate <=> O-Alkylglycerone phosphate. Acylglycerone phosphate + Long-chain alcohol <=> O-Alkylglycerone phosphate + Long-chain acid anion (R04311, EC 2.5.1.26). Catalysed by alkyldihydroxyacetonephosphate synthase: Agps (143907905).
- 1-Alkyl-2-acetyl-sn-glycerol <=> 2-Acetyl-1-alkyl-sn-glycero-3-phosphocholine. CDP-choline + 1-Alkyl-2-acetyl-sn-glycerol <=> CMP + 2-Acetyl-1-alkyl-sn-glycero-3-phosphocholine (R04321, EC 2.7.8.2). Catalysed by choline/ethanolamine phosphotransferase: Bbc.
- 2-Acetyl-1-alkyl-sn-glycero-3-phosphocholine <=> 1-Organyl-2-lyso-sn-glycero-3-phosphocholine. Acetyl-CoA + 1-Organyl-2-lyso-sn-glycero-3-phosphocholine <=> CoA + 2-Acetyl-1-alkyl-sn-glycero-3-phosphocholine (R03437, EC 2.3.1.67). Catalysed by lysophosphatidylcholine acyltransferase / lyso-PAF acetyltransferase: Lpcat (143901812).
- 1-Organyl-2-lyso-sn-glycero-3-phosphocholine <=> 1-Radyl-2-acyl-sn-glycero-3-phosphocholine. Acyl-CoA + 1-Organyl-2-lyso-sn-glycero-3-phosphocholine <=> CoA + 1-Radyl-2-acyl-sn-glycero-3-phosphocholine (R03438, EC 2.3.1.23). Catalysed by lysophosphatidylcholine acyltransferase / lyso-PAF acetyltransferase: Lpcat.
- 1-Organyl-2-lyso-sn-glycero-3-phosphocholine <=> 1-Radyl-2-acyl-sn-glycero-3-phosphocholine. 1-Radyl-2-acyl-sn-glycero-3-phosphocholine + H2O <=> 1-Organyl-2-lyso-sn-glycero-3-phosphocholine + Carboxylate (R07387, EC 3.1.1.4). Catalysed by secretory phospholipase A2: Pla2, 143896811, 143897019, 143907888, 143908820; phospholipase B1, membrane-associated: 143897508; calcium-independent phospholipase A2: Ipla2-via.
- 1,2-Diacyl-sn-glycerol <=> Phosphatidate. ATP + 1,2-Diacyl-sn-glycerol <=> ADP + Phosphatidate (R02240, EC 2.7.1.107). Catalysed by diacylglycerol kinase (ATP): Rdga (143897850), 143900676, Dgkepsilon (143903317), 143905783, Dgk (143908467).
- N-Acetyl-D-glucosamine 6-phosphate <=> D-Glucosamine 6-phosphate. N-Acetyl-D-glucosamine 6-phosphate + H2O <=> D-Glucosamine 6-phosphate + Acetate (R02059, EC 3.5.1.25). Catalysed by N-acetylglucosamine-6-phosphate deacetylase: 143893169.
- cis-4-Hydroxy-D-proline <=> 1-Pyrroline-4-hydroxy-2-carboxylate. cis-4-Hydroxy-D-proline + Oxygen <=> 1-Pyrroline-4-hydroxy-2-carboxylate + Hydrogen peroxide (R04221, EC 1.4.3.3). Catalysed by D-amino-acid oxidase: 143906273.
- 3-(Methylthio)propanoate <=> 1,2-Dihydroxy-5-(methylthio)pent-1-en-3-one. 1,2-Dihydroxy-5-(methylthio)pent-1-en-3-one + Oxygen <=> 3-(Methylthio)propanoate + Formate + CO (R07363, EC 1.13.11.53). Catalysed by 1,2-dihydroxy-3-keto-5-methylthiopentene dioxygenase: Adi1.
- Phytic acid <=> 1-Diphosinositol pentakisphosphate. ATP + Phytic acid <=> ADP + 1-Diphosinositol pentakisphosphate (R05799, EC 2.7.4.24). Catalysed by inositol-hexakisphosphate/diphosphoinositol-pentakisphosphate 1-kinase: L(1)g0196 (143900995).
- 5-PP-InsP5 <=> 1D-myo-Inositol 1,5-bis(diphosphate) 2,3,4,6-tetrakisphosphate. ATP + 5-PP-InsP5 <=> ADP + 1D-myo-Inositol 1,5-bis(diphosphate) 2,3,4,6-tetrakisphosphate (R08964, EC 2.7.4.24). Catalysed by inositol-hexakisphosphate/diphosphoinositol-pentakisphosphate 1-kinase: L(1)g0196.
- 1-Acylglycerol <=> 1-Acyl-sn-glycerol 3-phosphate. ATP + 1-Acylglycerol <=> ADP + 1-Acyl-sn-glycerol 3-phosphate (R02757, EC 2.7.1.94). Catalysed by acylglycerol kinase: Mulk (143895299).
- Globoside <=> IV4-alpha-Gal-Gb4Cer. UDP-D-galactose + Globoside <=> UDP + IV4-alpha-Gal-Gb4Cer (R11376, EC 2.4.1.228). Catalysed by lactosylceramide 4-alpha-galactosyltransferase: 143894461.
- NORint <=> NOR2 antigen. UDP-D-galactose + NORint <=> UDP + NOR2 antigen (R11377, EC 2.4.1.228). Catalysed by lactosylceramide 4-alpha-galactosyltransferase: 143894461.
- GM2 <=> GM1. GM1 + H2O <=> GM2 + D-Galactose (R06010, EC 3.2.1.23). Catalysed by beta-galactosidase: 143906688.
- Phosphatidylethanolamine <=> Phosphatidate. Phosphatidylethanolamine + H2O <=> Ethanolamine + Phosphatidate (R02051, EC 3.1.4.4). Catalysed by phospholipase D1/2: Pld; phospholipase D3/4: 143893682.
- CDP-diacylglycerol <=> Phosphatidylglycerophosphate. CDP-diacylglycerol + sn-Glycerol 3-phosphate <=> CMP + Phosphatidylglycerophosphate (R01801, EC 2.7.8.5). Catalysed by CDP-diacylglycerol---glycerol-3-phosphate 3-phosphatidyltransferase: Pgs1 (143895211).
- CDP-diacylglycerol + Phosphatidylglycerol <=> Cardiolipin. Phosphatidylglycerol + CDP-diacylglycerol <=> Cardiolipin + CMP (R02030, EC 2.7.8.41). Catalysed by cardiolipin synthase (CMP-forming): Cls (143897701).
- D-Glucose 6-phosphate <=> D-Glucose. ATP + D-Glucose <=> ADP + D-Glucose 6-phosphate (R00299, EC 2.7.1.1). Catalysed by hexokinase: Hex-a, 143907635.
- D-Glucose 6-phosphate <=> D-Fructose 6-phosphate (R00771, EC 5.3.1.9). Catalysed by glucose-6-phosphate isomerase: Pgi.
- D-Glucose 6-phosphate <=> 1D-myo-Inositol 3-phosphate (R07324, EC 5.5.1.4). Catalysed by myo-inositol-1-phosphate synthase: Inos (143893666).
- D-Ornithine <=> 5-Amino-2-oxopentanoic acid. D-Ornithine + H2O + Oxygen <=> 5-Amino-2-oxopentanoic acid + Ammonia + Hydrogen peroxide (R02457, EC 1.4.3.3). Catalysed by D-amino-acid oxidase: 143906273.
- Lactosylceramide <=> Glucosylceramide. Lactosylceramide + H2O <=> Glucosylceramide + D-Galactose (R03355, EC 3.2.1.23). Catalysed by beta-galactosidase: 143906688.
- Cys-Gly <=> Glycine + L-Cysteine. Cys-Gly + H2O <=> L-Cysteine + Glycine (R00899, EC 3.4.11.1, 3.4.11.2). Catalysed by leucyl aminopeptidase: Dip-b (143902337); aminopeptidase N: Superdeath (143894803), 143902870, 143905183.
- (5-L-Glutamyl)-L-amino acid <=> 5-Oxoproline. (5-L-Glutamyl)-L-amino acid <=> 5-Oxoproline + L-Amino acid (R03749, EC 4.3.2.9). Catalysed by gamma-glutamylcyclotransferase: 143903261.
- R-S-Cysteinylglycine <=> S-Substituted L-cysteine. R-S-Cysteinylglycine + H2O <=> S-Substituted L-cysteine + Glycine (R04951, EC 3.4.11.1, 3.4.11.2). Catalysed by leucyl aminopeptidase: Dip-b; aminopeptidase N: Superdeath, 143902870, 143905183.
- Glutathione disulfide <=> Glutathione. Insulin + 2 Glutathione <=> Reduced insulin + Glutathione disulfide (R02824, EC 1.8.4.2). Catalysed by protein-disulfide reductase (glutathione): 143902356.
- Glutathione disulfide <=> Glutathione. Lipid hydroperoxide + 2 Glutathione <=> Lipid + Glutathione disulfide + 2 H2O (R03167, EC 1.11.1.12). Catalysed by phospholipid-hydroperoxide glutathione peroxidase: 143897807.
- Glutathione disulfide <=> Glutathione. Protein dithiol + Glutathione disulfide <=> Protein disulfide + 2 Glutathione (R03915, EC 1.8.4.2). Catalysed by protein-disulfide reductase (glutathione): 143902356.
- Glutathione disulfide <=> Glutathione. 2 Glutathione + ROOH <=> Glutathione disulfide + H2O + ROH (R12578, EC 1.11.1.27). Catalysed by peroxiredoxin 6: Prx6a.
- Lc4Cer <=> IV2Fuc-Lc4Cer. GDP-L-fucose + Lc4Cer <=> GDP + IV2Fuc-Lc4Cer (R06156, EC 2.4.1.69). Catalysed by galactoside 2-L-fucosyltransferase 1/2: 143899907.
- (Gal)3 (Glc)1 (GlcNAc)1 (Cer)1 <=> Type IB glycolipid. GDP-L-fucose + G00038 <=> GDP + Type IB glycolipid (R06170, EC 2.4.1.69). Catalysed by galactoside 2-L-fucosyltransferase 1/2: 143899907.
- IV3Gala-nLc4-Cer <=> Type II B antigen. GDP-L-fucose + IV3Gala-nLc4-Cer <=> GDP + Type II B antigen (R06027, EC 2.4.1.-). Catalysed by galactoside 2-L-fucosyltransferase 1/2: 143899907.
- Paragloboside <=> IV2Fuc-nLc4Cer. GDP-L-fucose + Paragloboside <=> GDP + IV2Fuc-nLc4Cer (R06024, EC 2.4.1.69). Catalysed by galactoside 2-L-fucosyltransferase 1/2: 143899907.
- Paragloboside <=> IV4Gala-nLc4-Cer. UDP-D-galactose + Paragloboside <=> UDP + IV4Gala-nLc4-Cer (R11375, EC 2.4.1.228). Catalysed by lactosylceramide 4-alpha-galactosyltransferase: 143894461.
- Dolichyl diphosphate <=> Dolichyl phosphate. Dolichyl diphosphate + H2O <=> Dolichyl phosphate + Orthophosphate (R01004, EC 3.6.1.43). Catalysed by dolichyldiphosphatase: 143897429.
- L-Asparagine <=> L-Aspartate. L-Asparagine + H2O <=> L-Aspartate + Ammonia (R00485, EC 3.5.1.1). Catalysed by L-asparaginase / beta-aspartyl-peptidase: 143899912.
- L-Asparagine <=> L-Aspartate. ATP + L-Aspartate + L-Glutamine + H2O <=> AMP + Diphosphate + L-Asparagine + L-Glutamate (R00578, EC 6.3.5.4). Catalysed by asparagine synthase (glutamine-hydrolysing): Asns (143907269).
- IDP <=> IMP. IDP + H2O <=> IMP + Orthophosphate (R00961, EC 3.6.1.6). Catalysed by ectonucleoside triphosphate diphosphohydrolase 5/6: 143900479; soluble calcium-activated nucleotidase 1: 143898153.
- ITP <=> IDP. ATP + IDP <=> ADP + ITP (R00722, EC 2.7.4.6). Catalysed by nucleoside-diphosphate kinase: Nmdyn-d7, 143904137, Awd.
- Ethanol <=> Acetaldehyde. Ethanol + NADP+ <=> Acetaldehyde + NADPH + H+ (R00746, EC 1.1.1.2). Catalysed by alcohol dehydrogenase (NADP+): 143898724.
- Ethanol <=> Acetaldehyde. Ethanol + NAD+ <=> Acetaldehyde + NADH + H+ (R00754, EC 1.1.1.1). Catalysed by S-(hydroxymethyl)glutathione dehydrogenase / alcohol dehydrogenase: Fdh.
- D-Sorbitol <=> D-Fructose. D-Sorbitol + NAD+ <=> D-Fructose + NADH + H+ (R00875, EC 1.1.1.14). Catalysed by L-iditol 2-dehydrogenase: 143904702.
- P1,P4-Bis(5'-uridyl) tetraphosphate <=> UTP. P1,P4-Bis(5'-uridyl) tetraphosphate + H2O <=> UTP + UMP (R00969, EC 3.6.1.17). Catalysed by bis(5'-nucleosidyl)-tetraphosphatase: Apf.
- Dolichyl phosphate D-mannose <=> GDP-mannose + Dolichyl phosphate. GDP-mannose + Dolichyl phosphate <=> GDP + Dolichyl phosphate D-mannose (R01009, EC 2.4.1.83). Catalysed by dolichol-phosphate mannosyltransferase subunit 3: Dpm3 (143894473).
- D-Ribose <=> D-Ribose 5-phosphate. ATP + D-Ribose <=> ADP + D-Ribose 5-phosphate (R01051, EC 2.7.1.15). Catalysed by ribokinase: 143903931.
- ADP-ribose <=> D-Ribose 5-phosphate. ADP-ribose + H2O <=> AMP + D-Ribose 5-phosphate (R01054, EC 3.6.1.13). Catalysed by ADP-ribose diphosphatase: 143897306.
- Histamine <=> L-Histidine. L-Histidine <=> Histamine + CO2 (R01167, EC 4.1.1.22). Catalysed by histidine decarboxylase: Hdc (143897024).
- P1,P4-Bis(5'-guanosyl) tetraphosphate <=> GTP. P1,P4-Bis(5'-guanosyl) tetraphosphate + H2O <=> GTP + GMP (R01232, EC 3.6.1.17). Catalysed by bis(5'-nucleosidyl)-tetraphosphatase: Apf.
- Acyl-[acyl-carrier protein] <=> trans-2,3-Dehydroacyl-[acyl-carrier protein]. Acyl-[acyl-carrier protein] + NADP+ <=> trans-2,3-Dehydroacyl-[acyl-carrier protein] + NADPH + H+ (R01404, EC 1.3.1.-). Catalysed by fatty acid synthase, animal type: 143896028; mitochondrial enoyl-[acyl-carrier protein] reductase / trans-2-enoyl-CoA reductase: 143896356.
- D-Xylose <=> D-Xylonolactone. D-Xylose + NADP+ <=> D-Xylonolactone + NADPH + H+ (R01430, EC 1.1.1.179). Catalysed by dihydrodiol dehydrogenase / D-xylose 1-dehydrogenase (NADP): 143899071.
- Cob(I)alamin <=> Cobamide coenzyme. ATP + Cob(I)alamin <=> Triphosphate + Cobamide coenzyme (R01492, EC 2.5.1.17). Catalysed by cob(I)alamin adenosyltransferase: 143900525.
- Deoxycytidine <=> dCMP. dCMP + H2O <=> Deoxycytidine + Orthophosphate (R01664, EC 3.1.3.5, 3.1.3.89). Catalysed by 5'-nucleotidase: Nt5b; 5'-deoxynucleotidase: 143907045; 5'-nucleotidase: 143896349.
- Deoxycytidine <=> dCMP. ATP + Deoxycytidine <=> ADP + dCMP (R01666, EC 2.7.1.145). Catalysed by deoxynucleoside kinase: Dnk, 143905318.
- (R)-S-Lactoylglutathione <=> (R)-Lactate. (R)-S-Lactoylglutathione + H2O <=> Glutathione + (R)-Lactate (R01736, EC 3.1.2.6). Catalysed by hydroxyacylglutathione hydrolase: 143894668.
- D-Glucosamine <=> D-Glucosamine 6-phosphate. ATP + D-Glucosamine <=> ADP + D-Glucosamine 6-phosphate (R01961, EC 2.7.1.1). Catalysed by hexokinase: Hex-a, 143907635.
- Imidazole-4-acetaldehyde <=> Imidazole-4-acetate. Imidazole-4-acetaldehyde + NAD+ + H2O <=> Imidazole-4-acetate + NADH + H+ (R04065, EC 1.2.1.3). Catalysed by aldehyde dehydrogenase (NAD+): Aldh, 143908194; aldehyde dehydrogenase family 7 member A1: Aldh7a1.
- Methylimidazole acetaldehyde <=> Methylimidazoleacetic acid. Methylimidazole acetaldehyde + NAD+ + H2O <=> Methylimidazoleacetic acid + NADH + H+ (R04996, EC 1.2.1.5). Catalysed by aldehyde dehydrogenase (NAD(P)+): Aldh-iii.
- 5alpha-Pregnane-3,20-dione <=> Progesterone. 5alpha-Pregnane-3,20-dione + NADP+ <=> Progesterone + NADPH + H+ (R02208, EC 1.3.1.22). Catalysed by 3-oxo-5-alpha-steroid 4-dehydrogenase 3 / polyprenol reductase: 143902814.
- Arachidonate <=> Phosphatidylcholine. Phosphatidylcholine + H2O <=> 1-Acyl-sn-glycero-3-phosphocholine + Arachidonate (R01317, EC 3.1.1.4). Catalysed by secretory phospholipase A2: Pla2, 143896811, 143897019, 143907888, 143908820; phospholipase B1, membrane-associated: 143897508; calcium-independent phospholipase A2: Ipla2-via.
- Nicotinamide-beta-riboside <=> Nicotinamide D-ribonucleotide. Nicotinamide D-ribonucleotide + H2O <=> Nicotinamide-beta-riboside + Orthophosphate (R02323, EC 3.1.3.5). Catalysed by 5'-nucleotidase: Nt5b; 5'-nucleotidase: 143896349.
- Nicotinamide-beta-riboside <=> Nicotinamide D-ribonucleotide. ATP + Nicotinamide-beta-riboside <=> ADP + Nicotinamide D-ribonucleotide (R02324, EC 2.7.1.22). Catalysed by nicotinamide/nicotinate riboside kinase: Nrk1.
- Deoxycytidine <=> Deoxyuridine. Deoxycytidine + H2O <=> Deoxyuridine + Ammonia (R02485, EC 3.5.4.5). Catalysed by cytidine deaminase: 143905252.
- Deoxyuridine <=> dUMP. ATP + Deoxyuridine <=> ADP + dUMP (R02099, EC 2.7.1.145). Catalysed by deoxynucleoside kinase: Dnk, 143905318.
- Deoxyuridine <=> dUMP. dUMP + H2O <=> Deoxyuridine + Orthophosphate (R02102, EC 3.1.3.5, 3.1.3.89). Catalysed by 5'-nucleotidase: Nt5b; 5'-deoxynucleotidase: 143907045; 5'-nucleotidase: 143896349.
- Deoxyuridine <=> Uracil. Deoxyuridine + Orthophosphate <=> Uracil + 2-Deoxy-D-ribose 1-phosphate (R02484, EC 2.4.2.3). Catalysed by uridine phosphorylase: 143897410.
- Cinnamoyl-CoA <=> trans-Cinnamate. ATP + trans-Cinnamate + CoA <=> AMP + Diphosphate + Cinnamoyl-CoA (R02255, EC 6.2.1.12). Catalysed by 4-coumarate--CoA ligase: 143896970.
- (R)-S-Lactoylglutathione <=> Methylglyoxal. (R)-S-Lactoylglutathione <=> Glutathione + Methylglyoxal (R02530, EC 4.4.1.5). Catalysed by lactoylglutathione lyase: 143906058.

Name of this pathway: Metabolic pathways - Temnothorax americanus
KEGG pathway tame01100
